A KEGG organism pathway
Organism: Rhodococcus sp. B7740 (Prokaryotes > Bacteria > Actinomycetota > Rhodococcus)
Derived from the reference map by orthology, which does not show that the pathway is active here.

[Reactions]
2-Bromomaleylacetate => 2-Maleylacetate. 2-Bromomaleylacetate + NADH + H+ <=> 2-Maleylacetate + NAD+ + Bromide (R07781, EC 1.3.1.32). Catalysed by maleylacetate reductase: NY08_5249, NY08_16.
5-Fluoromuconolactone => 2-Maleylacetate. 5-Fluoromuconolactone + H2O <=> 2-Maleylacetate + Hydrofluoric acid (R08120, EC 3.1.1.45). Catalysed by carboxymethylenebutenolidase: NY08_3432, NY08_2218, NY08_3958.
4-Fluoromuconolactone => 2-Maleylacetate. 4-Fluoromuconolactone + H2O <=> 2-Maleylacetate + Hydrofluoric acid (R08121, EC 3.1.1.45). Catalysed by carboxymethylenebutenolidase: NY08_3432, NY08_2218, NY08_3958.

This pathway is Fluorobenzoate degradation - Rhodococcus sp. B7740.
KEGG pathway rhb00364
Class: Metabolism > Xenobiotics biodegradation and metabolism
